# Metabolic pathways - Kosakonia oryzae (part 4 of 10)
KEGG pathway kor01100
Organism: Kosakonia oryzae (Prokaryotes > Bacteria > Enterobacteria > Kosakonia)
Derived from the reference map by orthology, which does not show that the pathway is active here.

## UDP-MurNAc biosynthesis, Fru-6P => UDP-MurNAc (module M00995, complete in this genome)
6) UDP-N-acetyl-3-(1-carboxyvinyl)-D-glucosamine <=> UDP-N-acetylmuramate. UDP-N-acetylmuramate + NAD+ <=> UDP-N-acetyl-3-(1-carboxyvinyl)-D-glucosamine + NADH + H+ (R03191, EC 1.3.1.98). Catalysed by UDP-N-acetylmuramate dehydrogenase: murB (AWR26_25465). Alternatively: UDP-N-acetylmuramate + NADP+ <=> UDP-N-acetyl-3-(1-carboxyvinyl)-D-glucosamine + NADPH + H+ (R03192, EC 1.3.1.98). Catalysed by UDP-N-acetylmuramate dehydrogenase: murB.

## Tryptophan biosynthesis, chorismate => tryptophan (module M00023, complete in this genome)
1) Chorismate <=> Anthranilate. Chorismate + Ammonia <=> Anthranilate + Pyruvate + H2O (R00985, EC 4.1.3.27). Catalysed by anthranilate synthase component I: AWR26_11825; anthranilate synthase/phosphoribosyltransferase: trpD (AWR26_11820). Alternatively: Chorismate + L-Glutamine <=> Anthranilate + Pyruvate + L-Glutamate (R00986, EC 4.1.3.27). Catalysed by anthranilate synthase component I: AWR26_11825; anthranilate synthase/phosphoribosyltransferase: trpD.
2) Anthranilate <=> N-(5-Phospho-D-ribosyl)anthranilate. N-(5-Phospho-D-ribosyl)anthranilate + Diphosphate <=> Anthranilate + 5-Phospho-alpha-D-ribose 1-diphosphate (R01073, EC 2.4.2.18). Catalysed by anthranilate synthase/phosphoribosyltransferase: trpD.
3) N-(5-Phospho-D-ribosyl)anthranilate <=> 1-(2-Carboxyphenylamino)-1-deoxy-D-ribulose 5-phosphate (R03509, EC 5.3.1.24). Catalysed by indole-3-glycerol phosphate synthase / phosphoribosylanthranilate isomerase: trpCF (AWR26_11815).
4) 1-(2-Carboxyphenylamino)-1-deoxy-D-ribulose 5-phosphate <=> Indoleglycerol phosphate. 1-(2-Carboxyphenylamino)-1-deoxy-D-ribulose 5-phosphate <=> Indoleglycerol phosphate + CO2 + H2O (R03508, EC 4.1.1.48). Catalysed by indole-3-glycerol phosphate synthase / phosphoribosylanthranilate isomerase: trpCF.
5) Indoleglycerol phosphate <=> L-Tryptophan. L-Serine + Indoleglycerol phosphate <=> L-Tryptophan + D-Glyceraldehyde 3-phosphate + H2O (R02722, EC 4.2.1.20). Catalysed by tryptophan synthase alpha chain: trpA (AWR26_11805); tryptophan synthase beta chain: trpB (AWR26_11810).

## Pyrimidine degradation, uracil => beta-alanine, thymine => 3-aminoisobutanoate (module M00046, complete in this genome)
1) Uracil <=> 5,6-Dihydrouracil. 5,6-Dihydrouracil + NAD+ <=> Uracil + NADH + H+ (R00977, EC 1.3.1.1). Catalysed by dihydropyrimidine dehydrogenase (NAD+) subunit PreT: AWR26_18465; dihydropyrimidine dehydrogenase (NAD+) subunit PreA: preA (AWR26_18470).
2) 5,6-Dihydrouracil <=> 3-Ureidopropionate. 5,6-Dihydrouracil + H2O <=> 3-Ureidopropionate (R02269, EC 3.5.2.2). Catalysed by dihydropyrimidinase: hydA (AWR26_18475).
3) 3-Ureidopropionate <=> beta-Alanine. 3-Ureidopropionate + H2O <=> beta-Alanine + CO2 + Ammonia (R00905, EC 3.5.1.6). Catalysed by beta-ureidopropionase / N-carbamoyl-L-amino-acid hydrolase: AWR26_07360, AWR26_18480.
4) New starting compound: Thymine <=> (R)-5,6-Dihydrothymine. (R)-5,6-Dihydrothymine + NAD+ <=> Thymine + NADH + H+ (R11026, EC 1.3.1.1). Catalysed by dihydropyrimidine dehydrogenase (NAD+) subunit PreT: AWR26_18465; dihydropyrimidine dehydrogenase (NAD+) subunit PreA: preA.
5) (R)-5,6-Dihydrothymine <=> (R)-3-Ureidoisobutyrate. (R)-5,6-Dihydrothymine + H2O <=> (R)-3-Ureidoisobutyrate (R03055, EC 3.5.2.2). Catalysed by dihydropyrimidinase: hydA.
6) (R)-3-Ureidoisobutyrate <=> (R)-3-Amino-2-methylpropanoate. (R)-3-Ureidoisobutyrate + H2O <=> (R)-3-Amino-2-methylpropanoate + CO2 + Ammonia (R04666, EC 3.5.1.6). Catalysed by beta-ureidopropionase / N-carbamoyl-L-amino-acid hydrolase: AWR26_07360, AWR26_18480.

## De novo pyrimidine biosynthesis, glutamine (+ PRPP) => UMP (module M00051, complete in this genome)
1) L-Glutamine <=> Carbamoyl phosphate. 2 ATP + L-Glutamine + HCO3- + H2O <=> 2 ADP + Orthophosphate + L-Glutamate + Carbamoyl phosphate (R00575, EC 6.3.5.5). Catalysed by carbamoyl-phosphate synthase large subunit: carB (AWR26_21270); carbamoyl-phosphate synthase small subunit: carA (AWR26_21275).
2) Carbamoyl phosphate <=> N-Carbamoyl-L-aspartate. Carbamoyl phosphate + L-Aspartate <=> Orthophosphate + N-Carbamoyl-L-aspartate (R01397, EC 2.1.3.2). Catalysed by aspartate carbamoyltransferase catalytic subunit: pyrB (AWR26_22440); aspartate carbamoyltransferase regulatory subunit: pyrI (AWR26_22445).
3) N-Carbamoyl-L-aspartate <=> (S)-Dihydroorotate. (S)-Dihydroorotate + H2O <=> N-Carbamoyl-L-aspartate (R01993, EC 3.5.2.3). Catalysed by dihydroorotase: pyrC (AWR26_15640), AWR26_22525.
4) (S)-Dihydroorotate <=> Orotate. (S)-Dihydroorotate + Quinone <=> Orotate + Hydroquinone (R01868, EC 1.3.5.2). Catalysed by dihydroorotate dehydrogenase: pyrD (AWR26_16295).
5) Orotate + 5-Phospho-alpha-D-ribose 1-diphosphate <=> Orotidine 5'-phosphate. Orotidine 5'-phosphate + Diphosphate <=> Orotate + 5-Phospho-alpha-D-ribose 1-diphosphate (R01870, EC 2.4.2.10). Catalysed by orotate phosphoribosyltransferase: pyrE (AWR26_00465).
6) Orotidine 5'-phosphate <=> UMP. Orotidine 5'-phosphate <=> UMP + CO2 (R00965, EC 4.1.1.23). Catalysed by orotidine-5'-phosphate decarboxylase: pyrF (AWR26_11900).

## Glyoxylate cycle (module M00012, complete in this genome)
1) Acetyl-CoA + Oxaloacetate <=> Citrate. Reaction R00351 (AWR26_17605, AWR26_19985), as in step 1 of module M00009.
2) Citrate <=> cis-Aconitate. Reaction R01325 (acnB, acnA), as in step 2 of module M00009.
3) cis-Aconitate <=> Isocitrate. Reaction R01900 (acnB, acnA), as in step 2 of module M00009.
4) Isocitrate <=> Glyoxylate. Isocitrate <=> Succinate + Glyoxylate (R00479, EC 4.1.3.1). Catalysed by isocitrate/methylisocitrate lyase: aceA (AWR26_23875).
5) Acetyl-CoA + Glyoxylate <=> (S)-Malate. (S)-Malate + CoA <=> Acetyl-CoA + H2O + Glyoxylate (R00472, EC 2.3.3.9). Catalysed by malate synthase: aceB (AWR26_23880).
6) (S)-Malate <=> Oxaloacetate. Reaction R00342 (mdh), as in step 10 of module M00009.

## Und-P-alpha-L-Ara4N biosynthesis, UDP-Glc => UDP-L-Ara4FN => Und-P-alpha-L-Ara4N (module M00761, complete in this genome)
1) UDP-glucose <=> UDP-glucuronate. UDP-glucose + H2O + 2 NAD+ <=> UDP-glucuronate + 2 NADH + 2 H+ (R00286, EC 1.1.1.22). Catalysed by UDPglucose 6-dehydrogenase: ugd (AWR26_09075).
2) UDP-glucuronate <=> UDP-L-Ara4O. UDP-glucuronate + NAD+ <=> UDP-L-Ara4O + CO2 + NADH + H+ (R07658, EC 1.1.1.305). Catalysed by UDP-4-amino-4-deoxy-L-arabinose formyltransferase / UDP-glucuronic acid dehydrogenase (UDP-4-keto-hexauronic acid decarboxylating): arnA (AWR26_01315).
3) UDP-L-Ara4O <=> UDP-L-Ara4N. UDP-L-Ara4O + L-Glutamate <=> UDP-L-Ara4N + 2-Oxoglutarate (R07659, EC 2.6.1.87). Catalysed by UDP-4-amino-4-deoxy-L-arabinose-oxoglutarate aminotransferase: arnB (AWR26_01305).
4) UDP-L-Ara4N <=> UDP-L-Ara4FN. 10-Formyltetrahydrofolate + UDP-L-Ara4N <=> Tetrahydrofolate + UDP-L-Ara4FN (R07660, EC 2.1.2.13). Catalysed by UDP-4-amino-4-deoxy-L-arabinose formyltransferase / UDP-glucuronic acid dehydrogenase (UDP-4-keto-hexauronic acid decarboxylating): arnA.
5) UDP-L-Ara4FN <=> Undecaprenyl phosphate alpha-L-Ara4FN. UDP-L-Ara4FN + di-trans,poly-cis-Undecaprenyl phosphate <=> Undecaprenyl phosphate alpha-L-Ara4FN + UDP (R07661, EC 2.4.2.53). Catalysed by undecaprenyl-phosphate 4-deoxy-4-formamido-L-arabinose transferase: arnC (AWR26_01310).
6) Undecaprenyl phosphate alpha-L-Ara4FN <=> Undecaprenyl phosphate alpha-L-Ara4N. Undecaprenyl phosphate alpha-L-Ara4FN + H2O <=> Undecaprenyl phosphate alpha-L-Ara4N + Formate (R07662, EC 3.5.1.-). Catalysed by undecaprenyl phosphate-alpha-L-ara4FN deformylase: AWR26_01320.

## Trehalose biosynthesis, D-glucose-1P => trehalose (module M00565, complete in this genome)
1) D-Glucose 1-phosphate <=> ADP-glucose. ATP + D-Glucose 1-phosphate <=> Diphosphate + ADP-glucose (R00948, EC 2.7.7.27). Catalysed by glucose-1-phosphate adenylyltransferase: glgC (AWR26_01645).
2) ADP-glucose <=> Amylose. ADP-glucose + Amylose <=> ADP + Amylose (R02421, EC 2.4.1.21). Catalysed by starch synthase: glgA (AWR26_01650).
3) Amylose <=> Starch (R02110, EC 2.4.1.18). Catalysed by 1,4-alpha-glucan branching enzyme: glgB (AWR26_01635).
4) Starch <=> Maltodextrin. Starch + n H2O <=> (n+1) Maltodextrin (R11261, EC 3.2.1.68). Catalysed by isoamylase: glgX (AWR26_13195).
5) Maltodextrin <=> 1-alpha-D-[(1->4)-alpha-D-Glucosyl](n-1)-alpha-D-glucopyranoside (R01824, EC 5.4.99.15). Catalysed by (1->4)-alpha-D-glucan 1-alpha-D-glucosylmutase: treY (AWR26_13200).
6) 1-alpha-D-[(1->4)-alpha-D-Glucosyl](n-1)-alpha-D-glucopyranoside <=> alpha,alpha-Trehalose. 1-alpha-D-[(1->4)-alpha-D-Glucosyl](n-1)-alpha-D-glucopyranoside + H2O <=> alpha,alpha-Trehalose + Maltodextrin (R11256, EC 3.2.1.141). Catalysed by maltooligosyltrehalose trehalohydrolase: treZ (AWR26_13205).

## Pyrimidine deoxyribonucleotide biosynthesis, UDP => dTTP (module M00938, complete in this genome)
1) UDP <=> dUDP. Reaction R02018 (nrdE, nrdA, nrdF, nrdB), as in step 7 of module M00053.
2) dUDP <=> dUTP. Reaction R02331 (ndk), as in step 8 of module M00053.
3) dUTP <=> dUMP. dUTP + H2O <=> dUMP + Diphosphate (R02100, EC 3.6.1.23). Catalysed by dUTP diphosphatase: dut (AWR26_00475).
4) dUMP <=> dTMP. dUMP + 5,10-Methylenetetrahydrofolate <=> Dihydrofolate + dTMP (R02101, EC 2.1.1.45). Catalysed by thymidylate synthase: thyA (AWR26_04620).
5) dTMP <=> dTDP. ATP + dTMP <=> ADP + dTDP (R02094, EC 2.7.4.9). Catalysed by dTMP kinase: AWR26_15450.
6) dTDP <=> dTTP. ATP + dTDP <=> ADP + dTTP (R02093, EC 2.7.4.6). Catalysed by nucleoside-diphosphate kinase: ndk.

## Ornithine biosynthesis, glutamate => ornithine (module M00028, complete in this genome)
1) L-Glutamate <=> N-Acetyl-L-glutamate. Acetyl-CoA + L-Glutamate <=> CoA + N-Acetyl-L-glutamate (R00259, EC 2.3.1.1). Catalysed by amino-acid N-acetyltransferase: argA (AWR26_04665).
2) N-Acetyl-L-glutamate <=> N-Acetyl-L-glutamate 5-phosphate. ATP + N-Acetyl-L-glutamate <=> ADP + N-Acetyl-L-glutamate 5-phosphate (R02649, EC 2.7.2.8). Catalysed by acetylglutamate kinase: argB (AWR26_25550).
3) N-Acetyl-L-glutamate 5-phosphate <=> N-Acetyl-L-glutamate 5-semialdehyde. N-Acetyl-L-glutamate 5-semialdehyde + Orthophosphate + NADP+ <=> N-Acetyl-L-glutamate 5-phosphate + NADPH + H+ (R03443, EC 1.2.1.38). Catalysed by N-acetyl-gamma-glutamyl-phosphate reductase: argC (AWR26_25555).
4) N-Acetyl-L-glutamate 5-semialdehyde <=> N-Acetylornithine. N-Acetylornithine + 2-Oxoglutarate <=> N-Acetyl-L-glutamate 5-semialdehyde + L-Glutamate (R02283, EC 2.6.1.11). Catalysed by acetylornithine/N-succinyldiaminopimelate aminotransferase: AWR26_01880.
5) N-Acetylornithine <=> L-Ornithine. N-Acetylornithine + H2O <=> Acetate + L-Ornithine (R00669, EC 3.5.1.16). Catalysed by acetylornithine deacetylase: argE (AWR26_11410), argE (AWR26_25560).

## Guanine ribonucleotide biosynthesis, IMP => GDP,GTP (module M00050, complete in this genome)
1) IMP <=> Xanthosine 5'-phosphate. IMP + NAD+ + H2O <=> Xanthosine 5'-phosphate + NADH + H+ (R01130, EC 1.1.1.205). Catalysed by IMP dehydrogenase: guaB (AWR26_06860).
2) Xanthosine 5'-phosphate <=> GMP. ATP + Xanthosine 5'-phosphate + Ammonia <=> AMP + Diphosphate + GMP (R01230, EC 6.3.5.2). Catalysed by GMP synthase (glutamine-hydrolysing): AWR26_02910, guaA (AWR26_06865), AWR26_10955. Alternatively: ATP + Xanthosine 5'-phosphate + L-Glutamine + H2O <=> AMP + Diphosphate + GMP + L-Glutamate (R01231, EC 6.3.5.2). Catalysed by GMP synthase (glutamine-hydrolysing): AWR26_02910, guaA, AWR26_10955.
3) GMP <=> GDP. ATP + GMP <=> ADP + GDP (R00332, EC 2.7.4.8). Catalysed by guanylate kinase: gmk (AWR26_00435).
4) GDP <=> GTP. ATP + GDP <=> ADP + GTP (R00330, EC 2.7.4.6). Catalysed by nucleoside-diphosphate kinase: ndk.

## Pyrimidine ribonucleotide biosynthesis, UMP => UDP/UTP,CDP/CTP (module M00052, complete in this genome)
1) UMP <=> UDP. ATP + UMP <=> ADP + UDP (R00158, EC 2.7.4.22). Catalysed by uridylate kinase: pyrH (AWR26_20665).
2) UDP <=> UTP. ATP + UDP <=> ADP + UTP (R00156, EC 2.7.4.6). Catalysed by nucleoside-diphosphate kinase: ndk.
3) UTP <=> CTP. ATP + UTP + Ammonia <=> ADP + Orthophosphate + CTP (R00571, EC 6.3.4.2). Catalysed by CTP synthase: pyrG (AWR26_20335). Alternatively: ATP + UTP + L-Glutamine + H2O <=> ADP + Orthophosphate + CTP + L-Glutamate (R00573, EC 6.3.4.2). Catalysed by CTP synthase: pyrG.
4) CTP <=> CDP. ATP + CDP <=> ADP + CTP (R00570, EC 2.7.4.6). Catalysed by nucleoside-diphosphate kinase: ndk.

## Glucuronate degradation, glucuronate => pyruvate + glyceraldehyde-3P (module M00061, complete in this genome)
1) D-Glucuronate <=> D-Fructuronate (R01482, EC 5.3.1.12). Catalysed by glucuronate isomerase: uxaC (AWR26_02990).
2) D-Fructuronate <=> D-Mannonate. D-Mannonate + NAD+ <=> D-Fructuronate + NADH + H+ (R02454, EC 1.1.1.57). Catalysed by fructuronate reductase: AWR26_13640.
3) D-Mannonate <=> 2-Dehydro-3-deoxy-D-gluconate. D-Mannonate <=> 2-Dehydro-3-deoxy-D-gluconate + H2O (R05606, EC 4.2.1.8). Catalysed by mannonate dehydratase: uxuA (AWR26_04320), uxuA (AWR26_08405); mannonate dehydratase: AWR26_13655.
4) 2-Dehydro-3-deoxy-D-gluconate <=> 2-Dehydro-3-deoxy-6-phospho-D-gluconate. ATP + 2-Dehydro-3-deoxy-D-gluconate <=> ADP + 2-Dehydro-3-deoxy-6-phospho-D-gluconate (R01541, EC 2.7.1.45). Catalysed by 2-dehydro-3-deoxygluconokinase: AWR26_00840, AWR26_01030.
5) 2-Dehydro-3-deoxy-6-phospho-D-gluconate <=> Pyruvate + D-Glyceraldehyde 3-phosphate. 2-Dehydro-3-deoxy-6-phospho-D-gluconate <=> D-Glyceraldehyde 3-phosphate + Pyruvate (R05605, EC 4.1.2.14). Catalysed by 2-dehydro-3-deoxyphosphogluconate aldolase / (4S)-4-hydroxy-2-oxoglutarate aldolase: kdgA (AWR26_10370).

## ADP-LDmanHep biosynthesis, sedoheptulose-7P => ADP-LDmanHep (module M00064, complete in this genome)
1) Sedoheptulose 7-phosphate <=> D-glycero-beta-D-manno-Heptose 7-phosphate (R05645, EC 5.3.1.28). Catalysed by D-sedoheptulose 7-phosphate isomerase: lpcA (AWR26_20240).
2) D-glycero-beta-D-manno-Heptose 7-phosphate <=> D-glycero-beta-D-manno-Heptose 1,7-bisphosphate. ATP + D-glycero-beta-D-manno-Heptose 7-phosphate <=> ADP + D-glycero-beta-D-manno-Heptose 1,7-bisphosphate (R05646, EC 2.7.1.167). Catalysed by D-beta-D-heptose 7-phosphate kinase / D-beta-D-heptose 1-phosphate adenosyltransferase: hldE (AWR26_03200).
3) D-glycero-beta-D-manno-Heptose 1,7-bisphosphate <=> D-glycero-beta-D-manno-Heptose 1-phosphate. D-glycero-beta-D-manno-Heptose 1,7-bisphosphate + H2O <=> D-glycero-beta-D-manno-Heptose 1-phosphate + Orthophosphate (R05647, EC 3.1.3.82). Catalysed by D-glycero-D-manno-heptose 1,7-bisphosphate phosphatase: gmhB (AWR26_20520).
4) D-glycero-beta-D-manno-Heptose 1-phosphate <=> ADP-D-glycero-beta-D-manno-heptose. ATP + D-glycero-beta-D-manno-Heptose 1-phosphate <=> Diphosphate + ADP-D-glycero-beta-D-manno-heptose (R05644, EC 2.7.7.70). Catalysed by D-beta-D-heptose 7-phosphate kinase / D-beta-D-heptose 1-phosphate adenosyltransferase: hldE.
5) ADP-D-glycero-beta-D-manno-heptose <=> ADP-L-glycero-beta-D-manno-heptose (R05176, EC 5.1.3.20). Catalysed by ADP-L-glycero-D-manno-heptose 6-epimerase: rfaD (AWR26_00570).

## Histidine degradation, histidine => N-formiminoglutamate => glutamate (module M00045, complete in this genome)
1) L-Histidine <=> Urocanate. L-Histidine <=> Urocanate + Ammonia (R01168, EC 4.3.1.3). Catalysed by histidine ammonia-lyase: AWR26_03320, hutH (AWR26_07630).
2) Urocanate <=> 4-Imidazolone-5-propanoate. 4-Imidazolone-5-propanoate <=> Urocanate + H2O (R02914, EC 4.2.1.49). Catalysed by urocanate hydratase: hutU (AWR26_03290).
3) 4-Imidazolone-5-propanoate <=> N-Formimino-L-glutamate. 4-Imidazolone-5-propanoate + H2O <=> N-Formimino-L-glutamate (R02288, EC 3.5.2.7). Catalysed by imidazolonepropionase: AWR26_03285.
4) N-Formimino-L-glutamate <=> N-Formyl-L-glutamate. N-Formimino-L-glutamate + H2O <=> N-Formyl-L-glutamate + Ammonia (R02286, EC 3.5.3.13). Catalysed by formimidoylglutamate deiminase: AWR26_03350.
5) N-Formyl-L-glutamate <=> L-Glutamate. N-Formyl-L-glutamate + H2O <=> Formate + L-Glutamate (R00525, EC 3.5.1.68). Catalysed by N-formylglutamate deformylase: hutG (AWR26_03280).

## NAD biosynthesis, aspartate => quinolinate => NAD (module M00115, complete in this genome)
1) L-Aspartate <=> Iminoaspartate. L-Aspartate + Oxygen <=> Iminoaspartate + Hydrogen peroxide (R00481, EC 1.4.3.16). Catalysed by L-aspartate oxidase: nadB (AWR26_06555).
2) Iminoaspartate <=> Quinolinate. Quinolinate + 2 H2O + Orthophosphate <=> Iminoaspartate + Glycerone phosphate (R04292, EC 2.5.1.72). Catalysed by quinolinate synthase: nadA (AWR26_17465).
3) Quinolinate <=> Nicotinate D-ribonucleotide. Nicotinate D-ribonucleotide + Diphosphate + CO2 <=> Quinolinate + 5-Phospho-alpha-D-ribose 1-diphosphate (R03348, EC 2.4.2.19). Catalysed by nicotinate-nucleotide pyrophosphorylase (carboxylating): nadC (AWR26_20940).
4) Nicotinate D-ribonucleotide <=> Deamino-NAD+. ATP + Nicotinate D-ribonucleotide <=> Diphosphate + Deamino-NAD+ (R03005, EC 2.7.7.1, 2.7.7.18). Catalysed by nicotinate-nucleotide adenylyltransferase: nadD (AWR26_17865); HTH-type transcriptional regulator, transcriptional repressor of NAD biosynthesis genes: nadR (AWR26_21440).
5) Deamino-NAD+ <=> NAD+. ATP + Deamino-NAD+ + Ammonia <=> AMP + Diphosphate + NAD+ (R00189, EC 6.3.1.5). Catalysed by NAD+ synthase: nadE (AWR26_14845).

## Pantothenate biosynthesis, valine/L-aspartate => pantothenate (module M00119, complete in this genome)
1) L-Valine <=> 3-Methyl-2-oxobutanoic acid. Reaction R01214 (ilvE), as in step 5 of module M00019.
2) 3-Methyl-2-oxobutanoic acid <=> 2-Dehydropantoate. 5,10-Methylenetetrahydrofolate + 3-Methyl-2-oxobutanoic acid + H2O <=> Tetrahydrofolate + 2-Dehydropantoate (R01226, EC 2.1.2.11). Catalysed by 3-methyl-2-oxobutanoate hydroxymethyltransferase: panB (AWR26_20810).
3) 2-Dehydropantoate <=> (R)-Pantoate. (R)-Pantoate + NADP+ <=> 2-Dehydropantoate + NADPH + H+ (R02472, EC 1.1.1.169). Catalysed by 2-dehydropantoate 2-reductase: AWR26_04290, panE (AWR26_19320), AWR26_19960.
4) New starting compound: L-Aspartate <=> beta-Alanine. L-Aspartate <=> beta-Alanine + CO2 (R00489, EC 4.1.1.11). Catalysed by aspartate 1-decarboxylase: panD (AWR26_20820).
5) (R)-Pantoate + beta-Alanine <=> Pantothenate. ATP + (R)-Pantoate + beta-Alanine <=> AMP + Diphosphate + Pantothenate (R02473, EC 6.3.2.1). Catalysed by pantoate--beta-alanine ligase: panC (AWR26_20815).

## Coenzyme A biosynthesis, pantothenate => CoA (module M00120, complete in this genome)
1) Pantothenate <=> D-4'-Phosphopantothenate. ATP + Pantothenate <=> ADP + D-4'-Phosphopantothenate (R03018, EC 2.7.1.33). Catalysed by type I pantothenate kinase: coaA (AWR26_25455).
2) D-4'-Phosphopantothenate <=> (R)-4'-Phosphopantothenoyl-L-cysteine. CTP + D-4'-Phosphopantothenate + L-Cysteine <=> CMP + Diphosphate + (R)-4'-Phosphopantothenoyl-L-cysteine (R04231, EC 6.3.2.5). Catalysed by phosphopantothenoylcysteine decarboxylase / phosphopantothenate---cysteine ligase: coaBC (AWR26_00480).
3) (R)-4'-Phosphopantothenoyl-L-cysteine <=> Pantetheine 4'-phosphate. (R)-4'-Phosphopantothenoyl-L-cysteine <=> Pantetheine 4'-phosphate + CO2 (R03269, EC 4.1.1.36). Catalysed by phosphopantothenoylcysteine decarboxylase / phosphopantothenate---cysteine ligase: coaBC.
4) Pantetheine 4'-phosphate <=> Dephospho-CoA. ATP + Pantetheine 4'-phosphate <=> Diphosphate + Dephospho-CoA (R03035, EC 2.7.7.3). Catalysed by pantetheine-phosphate adenylyltransferase: coaD (AWR26_00505).
5) Dephospho-CoA <=> CoA. ATP + Dephospho-CoA <=> ADP + CoA (R00130, EC 2.7.1.24). Catalysed by dephospho-CoA kinase: coaE (AWR26_20965).

## Biotin biosynthesis, pimeloyl-ACP/CoA => biotin (module M00123, complete in this genome)
1) Pimeloyl-[acyl-carrier protein] <=> 8-Amino-7-oxononanoate. Pimeloyl-[acyl-carrier protein] + L-Alanine <=> 8-Amino-7-oxononanoate + Acyl-carrier protein + CO2 (R10124, EC 2.3.1.47). Catalysed by 8-amino-7-oxononanoate synthase: bioF (AWR26_17325).
2) New starting compound: Pimeloyl-CoA <=> 8-Amino-7-oxononanoate. Pimeloyl-CoA + L-Alanine <=> 8-Amino-7-oxononanoate + CoA + CO2 (R03210, EC 2.3.1.47). Catalysed by 8-amino-7-oxononanoate synthase: bioF.
3) 8-Amino-7-oxononanoate <=> 7,8-Diaminononanoate. S-Adenosyl-L-methionine + 8-Amino-7-oxononanoate <=> S-Adenosyl-4-methylthio-2-oxobutanoate + 7,8-Diaminononanoate (R03231, EC 2.6.1.62). Catalysed by adenosylmethionine---8-amino-7-oxononanoate aminotransferase: bioA (AWR26_17335).
4) 7,8-Diaminononanoate <=> Dethiobiotin. ATP + 7,8-Diaminononanoate + CO2 <=> ADP + Orthophosphate + Dethiobiotin (R03182, EC 6.3.3.3). Catalysed by dethiobiotin synthetase: bioD (AWR26_13725), bioD (AWR26_17315).
5) Dethiobiotin <=> Biotin. Dethiobiotin + Sulfur donor + 2 S-Adenosyl-L-methionine + 2 e- + 2 H+ <=> Biotin + 2 L-Methionine + 2 5'-Deoxyadenosine (R01078, EC 2.8.1.6). Catalysed by biotin synthase: bioB (AWR26_17330).

## Galacturonate degradation, bacteria, galacturonate => pyruvate + glyceraldehyde-3P (module M00631, complete in this genome)
1) D-Galacturonate <=> D-Tagaturonate (R01983, EC 5.3.1.12). Catalysed by glucuronate isomerase: uxaC.
2) D-Tagaturonate <=> D-Altronate. D-Altronate + NAD+ <=> D-Tagaturonate + NADH + H+ (R02555, EC 1.1.1.58). Catalysed by tagaturonate reductase: AWR26_13410.
3) D-Altronate <=> 2-Dehydro-3-deoxy-D-gluconate. D-Altronate <=> 2-Dehydro-3-deoxy-D-gluconate + H2O (R01540, EC 4.2.1.7). Catalysed by altronate hydrolase: AWR26_02995.
4) 2-Dehydro-3-deoxy-D-gluconate <=> 2-Dehydro-3-deoxy-6-phospho-D-gluconate. Reaction R01541 (AWR26_00840, AWR26_01030), as in step 4 of module M00061.
5) 2-Dehydro-3-deoxy-6-phospho-D-gluconate <=> Pyruvate + D-Glyceraldehyde 3-phosphate. Reaction R05605 (kdgA), as in step 5 of module M00061.

## Arginine succinyltransferase pathway, arginine => glutamate (module M00879, complete in this genome)
1) L-Arginine <=> N2-Succinyl-L-arginine. Succinyl-CoA + L-Arginine <=> CoA + N2-Succinyl-L-arginine (R00832, EC 2.3.1.109). Catalysed by arginine N-succinyltransferase: astA (AWR26_14880).
2) N2-Succinyl-L-arginine <=> N2-Succinyl-L-ornithine. N2-Succinyl-L-arginine + 2 H2O <=> N2-Succinyl-L-ornithine + CO2 + 2 Ammonia (R04189, EC 3.5.3.23). Catalysed by succinylarginine dihydrolase: astB (AWR26_14870).
3) N2-Succinyl-L-ornithine <=> N-Succinyl-L-glutamate 5-semialdehyde. N2-Succinyl-L-ornithine + 2-Oxoglutarate <=> N-Succinyl-L-glutamate 5-semialdehyde + L-Glutamate (R04217, EC 2.6.1.81). Catalysed by succinylornithine aminotransferase: AWR26_14885.
4) N-Succinyl-L-glutamate 5-semialdehyde <=> N-Succinyl-L-glutamate. N-Succinyl-L-glutamate 5-semialdehyde + NAD+ + H2O <=> N-Succinyl-L-glutamate + NADH + H+ (R05049, EC 1.2.1.71). Catalysed by succinylglutamic semialdehyde dehydrogenase: astD (AWR26_14875).
5) N-Succinyl-L-glutamate <=> L-Glutamate. N-Succinyl-L-glutamate + H2O <=> L-Glutamate + Succinate (R00411, EC 3.5.1.96). Catalysed by succinylglutamate desuccinylase: astE (AWR26_14865).

## Molybdenum cofactor biosynthesis, GTP => molybdenum cofactor (module M00880, complete in this genome)
1) GTP <=> (8S)-3',8-Cyclo-7,8-dihydroguanosine 5'-triphosphate. GTP + S-Adenosyl-L-methionine + Reduced acceptor <=> (8S)-3',8-Cyclo-7,8-dihydroguanosine 5'-triphosphate + 5'-Deoxyadenosine + L-Methionine + Acceptor (R09394, EC 4.1.99.22). Catalysed by GTP 3',8-cyclase: moaA (AWR26_17280).
2) (8S)-3',8-Cyclo-7,8-dihydroguanosine 5'-triphosphate <=> Precursor Z. (8S)-3',8-Cyclo-7,8-dihydroguanosine 5'-triphosphate + H2O <=> Precursor Z + Diphosphate (R11372, EC 4.6.1.17). Catalysed by cyclic pyranopterin monophosphate synthase: moaC (AWR26_17270).
3) Precursor Z <=> Molybdopterin. Precursor Z + 2 Thiocarboxy-[sulfur-carrier protein] <=> Molybdopterin + 2 Sulfur-carrier protein (R09395, EC 2.8.1.12). Catalysed by molybdopterin synthase catalytic subunit: moaE (AWR26_17260).
4) Molybdopterin <=> Adenylated molybdopterin. ATP + Molybdopterin <=> Diphosphate + Adenylated molybdopterin (R09726, EC 2.7.7.75). Catalysed by molybdopterin adenylyltransferase: moaB (AWR26_17275); molybdopterin adenylyltransferase: mog (AWR26_21350).
5) Adenylated molybdopterin <=> Molybdoenzyme molybdenum cofactor. Adenylated molybdopterin + Molybdate <=> Molybdoenzyme molybdenum cofactor + AMP + H2O (R09735, EC 2.10.1.1). Catalysed by molybdopterin molybdotransferase: moeA (AWR26_17005).

## Pyrimidine degradation, uracil => 3-hydroxypropanoate (module M00939, complete in this genome)
1) Uracil <=> (Z)-3-Ureidoacrylate peracid. Uracil + Reduced FMN + Oxygen <=> (Z)-3-Ureidoacrylate peracid + FMN (R09936, EC 1.14.99.46). Catalysed by pyrimidine oxygenase: rutA (AWR26_15860); flavin reductase: rutF (AWR26_15885).
2) (Z)-3-Ureidoacrylate peracid <=> (Z)-3-Peroxyaminoacrylate. (Z)-3-Ureidoacrylate peracid + H2O <=> (Z)-3-Peroxyaminoacrylate + Carbamate (R09947, EC 3.5.1.110). Catalysed by ureidoacrylate peracid hydrolase: rutB (AWR26_15865).
3) (Z)-3-Peroxyaminoacrylate <=> Aminoacrylate (R09982). Catalysed by aminoacrylate peracid reductase: rutC (AWR26_15870).
4) Aminoacrylate <=> 3-Oxopropanoate. Aminoacrylate + H2O <=> 3-Oxopropanoate + Ammonia (R09983, EC 3.5.1.-). Catalysed by aminoacrylate hydrolase: rutD (AWR26_15875).
5) 3-Oxopropanoate <=> 3-Hydroxypropanoate. 3-Hydroxypropanoate + NADP+ <=> 3-Oxopropanoate + NADPH + H+ (R09289, EC 1.1.1.-). Catalysed by 3-hydroxypropanoate dehydrogenase: AWR26_15880; 3-hydroxy acid dehydrogenase / malonic semialdehyde reductase: ydfG (AWR26_13620).

## Adenine ribonucleotide biosynthesis, IMP => ADP,ATP (module M00049, complete in this genome)
1) IMP <=> N6-(1,2-Dicarboxyethyl)-AMP. GTP + IMP + L-Aspartate <=> GDP + Orthophosphate + N6-(1,2-Dicarboxyethyl)-AMP (R01135, EC 6.3.4.4). Catalysed by adenylosuccinate synthase: purA (AWR26_22875).
2) N6-(1,2-Dicarboxyethyl)-AMP <=> AMP. N6-(1,2-Dicarboxyethyl)-AMP <=> Fumarate + AMP (R01083, EC 4.3.2.2). Catalysed by adenylosuccinate lyase: purB.
3) AMP <=> ADP. ATP + AMP <=> 2 ADP (R00127, EC 2.7.4.3). Catalysed by adenylate kinase: adk (AWR26_18985).
4) ADP <=> ATP. ATP + NDP <=> ADP + Nucleoside triphosphate (R00331, EC 2.7.4.6). Catalysed by nucleoside-diphosphate kinase: ndk.

## CMP-KDO biosynthesis, ribulose-5P => CMP-KDO (module M00063, complete in this genome)
1) D-Ribulose 5-phosphate <=> D-Arabinose 5-phosphate. D-Arabinose 5-phosphate <=> D-Ribulose 5-phosphate (R01530, EC 5.3.1.13). Catalysed by arabinose-5-phosphate isomerase: kdsD (AWR26_02590).
2) D-Arabinose 5-phosphate <=> 3-Deoxy-D-manno-octulosonate 8-phosphate. 3-Deoxy-D-manno-octulosonate 8-phosphate + Orthophosphate <=> Phosphoenolpyruvate + D-Arabinose 5-phosphate + H2O (R03254, EC 2.5.1.55). Catalysed by 2-dehydro-3-deoxyphosphooctonate aldolase (KDO 8-P synthase): kdsA (AWR26_11565).
3) 3-Deoxy-D-manno-octulosonate 8-phosphate <=> 3-Deoxy-D-manno-octulosonate. 3-Deoxy-D-manno-octulosonate 8-phosphate + H2O <=> 3-Deoxy-D-manno-octulosonate + Orthophosphate (R03350, EC 3.1.3.45). Catalysed by 3-deoxy-D-manno-octulosonate 8-phosphate phosphatase (KDO 8-P phosphatase): kdsC (AWR26_02585).
4) 3-Deoxy-D-manno-octulosonate <=> CMP-3-deoxy-D-manno-octulosonate. CTP + 3-Deoxy-D-manno-octulosonate <=> Diphosphate + CMP-3-deoxy-D-manno-octulosonate (R03351, EC 2.7.7.38). Catalysed by 3-deoxy-manno-octulosonate cytidylyltransferase (CMP-KDO synthetase): kdsB (AWR26_16395).

## Assimilatory sulfate reduction, sulfate => H2S (module M00176, complete in this genome)
1) Sulfate <=> Adenylyl sulfate. ATP + Sulfate <=> Diphosphate + Adenylyl sulfate (R00529, EC 2.7.7.4). Catalysed by sulfate adenylyltransferase subunit 1: cysN (AWR26_04745); sulfate adenylyltransferase subunit 2: cysD (AWR26_04740).
2) Adenylyl sulfate <=> 3'-Phosphoadenylyl sulfate. ATP + Adenylyl sulfate <=> ADP + 3'-Phosphoadenylyl sulfate (R00509, EC 2.7.1.25). Catalysed by adenylylsulfate kinase: cysC (AWR26_04750).
3) 3'-Phosphoadenylyl sulfate <=> Sulfite. Thioredoxin + 3'-Phosphoadenylyl sulfate <=> Thioredoxin disulfide + Sulfite + Adenosine 3',5'-bisphosphate (R02021, EC 1.8.4.8). Catalysed by phosphoadenosine phosphosulfate reductase: cysH (AWR26_20295).
4) Sulfite <=> Hydrogen sulfide. Hydrogen sulfide + 3 NADP+ + 3 H2O <=> Sulfite + 3 NADPH + 3 H+ (R00858, EC 1.8.1.2). Catalysed by sulfite reductase (NADPH) flavoprotein alpha-component: AWR26_05215, cysJ (AWR26_20305); sulfite reductase (NADPH) hemoprotein beta-component: cysI (AWR26_20300).

## Glycine cleavage system (module M00621, complete in this genome)
1) Glycine + Lipoylprotein <=> [Protein]-S8-aminomethyldihydrolipoyllysine + CO2 (R03425, EC 1.4.4.2). Catalysed by glycine cleavage system P protein (glycine dehydrogenase): gcvP (AWR26_04115).
2) [Protein]-S8-aminomethyldihydrolipoyllysine + Tetrahydrofolate <=> Dihydrolipoylprotein + 5,10-Methylenetetrahydrofolate + Ammonia (R04125, EC 2.1.2.10). Catalysed by glycine cleavage system T protein (aminomethyltransferase): gcvT (AWR26_04105).
3) Dihydrolipoylprotein <=> Lipoylprotein. Dihydrolipoylprotein + NAD+ <=> Lipoylprotein + NADH + H+ (R03815, EC 1.8.1.4). Catalysed by dihydrolipoyl dehydrogenase: lpdA.
4) From the substrate of step 2: Glycine + Tetrahydrofolate <=> Ammonia + 5,10-Methylenetetrahydrofolate. Glycine + Tetrahydrofolate + NAD+ <=> 5,10-Methylenetetrahydrofolate + Ammonia + CO2 + NADH + H+ (R01221, EC 1.4.1.27). Catalysed by glycine cleavage system P protein (glycine dehydrogenase): gcvP; dihydrolipoyl dehydrogenase: lpdA; glycine cleavage system T protein (aminomethyltransferase): gcvT; glycine cleavage system H protein: gcvH (AWR26_04110).

## Galactose degradation, Leloir pathway, galactose => alpha-D-glucose-1P (module M00632, complete in this genome)
1) D-Galactose <=> alpha-D-Galactose (R10619, EC 5.1.3.3). Catalysed by aldose 1-epimerase: galM (AWR26_17435).
2) alpha-D-Galactose <=> alpha-D-Galactose 1-phosphate. ATP + alpha-D-Galactose <=> ADP + alpha-D-Galactose 1-phosphate (R01092, EC 2.7.1.6). Catalysed by galactokinase: galK (AWR26_17430).
3) alpha-D-Galactose 1-phosphate + UDP-glucose <=> UDP-alpha-D-galactose + D-Glucose 1-phosphate. UDP-glucose + alpha-D-Galactose 1-phosphate <=> D-Glucose 1-phosphate + UDP-alpha-D-galactose (R00955, EC 2.7.7.12). Catalysed by UDPglucose--hexose-1-phosphate uridylyltransferase: galT (AWR26_17425).
4) UDP-alpha-D-galactose <=> UDP-glucose. UDP-glucose <=> UDP-alpha-D-galactose (R00291, EC 5.1.3.2). Catalysed by UDP-glucose 4-epimerase: galE (AWR26_17420).

## Leucine biosynthesis, 2-oxoisovalerate => 2-oxoisocaproate (module M00432, complete in this genome)
1) 3-Methyl-2-oxobutanoic acid + Acetyl-CoA <=> alpha-Isopropylmalate. alpha-Isopropylmalate + CoA <=> Acetyl-CoA + 3-Methyl-2-oxobutanoic acid + H2O (R01213, EC 2.3.3.13). Catalysed by 2-isopropylmalate synthase: leuA (AWR26_05615), leuA (AWR26_21095).
